Organism: Mus musculus
Category: Metabolic
Propagated by homology from PW027560

Summary
A triglyceride (TG, triacylglycerol, TAG, or triacylglyceride) is an ester derived from glycerol and three fatty acids. Triglycerides are the main constituents of body fat in humans and other animals, as well as vegetable fat. They are also present in the blood to enable the bidirectional transference of adipose fat and blood glucose from the liver, and are a major component of human skin oils (Wikipedia). De novo biosynthesis of triglycerides is also known as the phosphatidic acid pathway, and it is mainly associated with the liver and adipose tissue. All membrane-localized enzymes are coloured dark green in the image. First, dihydroxyacetone phosphate (or glycerone phosphate) from glycolysis is used by the cytosolic enzyme glycerol-3-phosphate dehydrogenase [NAD(+)] to synthesize sn-glycerol 3-phosphate. Second, the mitochondrial outer membrane enzyme glycerol-3-phosphate acyltransferase esterifies an acyl-group to the sn-1 position of sn-glycerol 3-phosphate to form 1-acyl-sn-glycerol 3-phosphate (lysophosphatidic acid or LPA). The next three steps are localized to the endoplasmic reticulum membrane. The enzyme 1-acyl-sn-glycerol-3-phosphate acyltransferase converts LPA into phosphatidic acid (1,2-diacyl-sn-glycerol 3-phosphate) by esterifying an acyl-group to the sn-2 position of the glycerol backbone. Next, magnesium-dependent phosphatidate phosphatase catalyzes the conversion of phosphatidic acid into diacylglycerol. Last, the enzyme diacylglycerol O-acyltransferase synthesizes triacylglycerol from diacylglycerol and a fatty acyl-CoA.

Reactions
1. NADH + Dihydroxyacetone phosphate + Hydrogen Ion => NAD + Glycerol 3-phosphate; catalyst: Glycerol-3-phosphate dehydrogenase [NAD(+)], cytoplasmic (Gpd1)
2. Decanoyl-CoA + Glycerol 3-phosphate => Coenzyme A + LPA(10:0/0:0); catalyst: Glycerol-3-phosphate acyltransferase 1, mitochondrial (Gpam)
3. Transport: LPA(10:0/0:0) [Mitochondrial Outer Membrane] => LPA(10:0/0:0) [Endoplasmic Reticulum Membrane]
4. Stearoyl-CoA + LPA(10:0/0:0) => Coenzyme A + PA(10:0/18:0); catalyst: 1-acyl-sn-glycerol-3-phosphate acyltransferase beta (Agpat2)
5. Water + PA(10:0/18:0) => DG(10:0/18:0/0:0) + Phosphate; catalyst: Phosphatidate phosphatase LPIN1 (Lpin1)
6. DG(10:0/18:0/0:0) + Octanoyl-CoA => Coenzyme A + TG(10:0/18:0/8:0); catalyst: Diacylglycerol O-acyltransferase 1 (Dgat1)

Linked pathways
Glycolysis via Dihydroxyacetone phosphate

Proteins
Diacylglycerol O-acyltransferase 1 (Dgat1, Q9Z2A7); Glycerol-3-phosphate acyltransferase 1, mitochondrial (Gpam, Q61586); Phosphatidate phosphatase LPIN1 (Lpin1, Q91ZP3); 1-acyl-sn-glycerol-3-phosphate acyltransferase beta (Agpat2, Q8K3K7); Glycerol-3-phosphate dehydrogenase [NAD(+)], cytoplasmic (Gpd1, P13707)

Metabolites
Coenzyme A; DG(10:0/18:0/0:0); Decanoyl-CoA; Dihydroxyacetone phosphate; Glycerol 3-phosphate; Hydrogen Ion; LPA(10:0/0:0); NAD; NADH; Octanoyl-CoA; PA(10:0/18:0); Phosphate; Stearoyl-CoA; TG(10:0/18:0/8:0); Water

References
PMID 8944226

Pathway: De Novo Triacylglycerol Biosynthesis TG(10:0/18:0/8:0) (SMP0101165, PW102205)